tetrahydrofolate biosynthesis in an organism or community that the file does not name
Subsystem of GCA_040096145.1 (dienerlab/2026_strain_course), a genome-scale metabolic model of an organism or community that the file does not name. It holds 10 reactions and 13 genes.

reaction | equation | compartment | EC | gene rule | PMID
10-Formyltetrahydrofolate:L-glutamate ligase (ADP-forming) | ATP + L-Glutamate + 10-Formyltetrahydrofolate -> Phosphate + H+ + ADP + 10-Formyl-THF-L-glutamate | cytosol | 6.3.2.12 | JBBMFH010000001_1_359 | -
2-amino-4-hydroxy-6-hydroxymethyl-7,8-dihydropteridine:4-aminobenzoate 2-amino-4-hydroxydihydropteridine-6-methenyltransferase | ABEE + 6-hydroxymethyl dihydropterin -> H2O + Dihydropteroate | cytosol | 2.5.1.15 | JBBMFH010000007_1_65 | -
7,8-dihydropteroate:L-glutamate ligase (ADP-forming) | ATP + L-Glutamate + Dihydropteroate -> Phosphate + H+ + ADP + Dihydrofolate | cytosol | 6.3.2.12 | JBBMFH010000001_1_359 | -
5,6,7,8-Tetrahydrofolate:NAD+ oxidoreductase | NAD + Tetrahydrofolate <-> H+ + NADH + Dihydrofolate | cytosol | 1.5.1.3 | JBBMFH010000002_1_167 or JBBMFH010000003_1_64 or JBBMFH010000004_1_51 or JBBMFH010000004_1_62 or JBBMFH010000005_1_22 or JBBMFH010000005_1_90 or JBBMFH010000006_1_120 or JBBMFH010000008_1_106 or JBBMFH010000011_1_44 or JBBMFH010000015_1_59 or JBBMFH010000017_1_98 | -
5,6,7,8-Tetrahydrofolate:NADP+ oxidoreductase | NADP + Tetrahydrofolate <-> H+ + NADPH + Dihydrofolate | cytosol | 1.5.1.3 | JBBMFH010000002_1_167 or JBBMFH010000003_1_64 or JBBMFH010000004_1_51 or JBBMFH010000004_1_62 or JBBMFH010000005_1_22 or JBBMFH010000005_1_90 or JBBMFH010000006_1_120 or JBBMFH010000008_1_106 or JBBMFH010000011_1_44 or JBBMFH010000015_1_59 or JBBMFH010000017_1_98 | -
Dihydrofolate:NAD+ oxidoreductase | NAD + Dihydrofolate <-> H+ + NADH + Folate | cytosol | 1.5.1.3 | JBBMFH010000002_1_167 or JBBMFH010000003_1_64 or JBBMFH010000004_1_51 or JBBMFH010000004_1_62 or JBBMFH010000005_1_22 or JBBMFH010000005_1_90 or JBBMFH010000006_1_120 or JBBMFH010000008_1_106 or JBBMFH010000011_1_44 or JBBMFH010000015_1_59 or JBBMFH010000017_1_98 | -
Dihydrofolate:NADP+ oxidoreductase | H+ + NADPH + Folate -> NADP + Dihydrofolate | cytosol | 1.5.1.3 | JBBMFH010000002_1_167 or JBBMFH010000003_1_64 or JBBMFH010000004_1_51 or JBBMFH010000004_1_62 or JBBMFH010000005_1_22 or JBBMFH010000005_1_90 or JBBMFH010000006_1_120 or JBBMFH010000008_1_106 or JBBMFH010000011_1_44 or JBBMFH010000015_1_59 or JBBMFH010000017_1_98 | -
5,6,7,8-tetrahydrofolate:NADP+ oxidoreductase | 2 H+ + 2 NADPH + Folate -> 2 NADP + Tetrahydrofolate | cytosol | 1.5.1.3 | JBBMFH010000002_1_167 or JBBMFH010000003_1_64 or JBBMFH010000004_1_51 or JBBMFH010000004_1_62 or JBBMFH010000005_1_22 or JBBMFH010000005_1_90 or JBBMFH010000006_1_120 or JBBMFH010000008_1_106 or JBBMFH010000011_1_44 or JBBMFH010000015_1_59 or JBBMFH010000017_1_98 | -
5,6,7,8-Tetrahydrofolate:NAD+ oxidoreductase | 2 H+ + 2 NADH + Folate -> 2 NAD + Tetrahydrofolate | cytosol | 1.5.1.3 | JBBMFH010000002_1_167 or JBBMFH010000003_1_64 or JBBMFH010000004_1_51 or JBBMFH010000004_1_62 or JBBMFH010000005_1_22 or JBBMFH010000005_1_90 or JBBMFH010000006_1_120 or JBBMFH010000008_1_106 or JBBMFH010000011_1_44 or JBBMFH010000015_1_59 or JBBMFH010000017_1_98 | -
2-amino-4-hydroxy-6-hydroxymethyl-7,8-dihydropteridine-diphosphate:4-aminobenzoate 2-amino-4-hydroxydihydropteridine-6-methenyltransferase | ABEE + 2-Amino-4-hydroxy-6-hydroxymethyl-7-8-dihydropteridinediphosphate -> PPi + H+ + Dihydropteroate | cytosol | 2.5.1.15 | JBBMFH010000007_1_65 | -